A KEGG organism pathway
Organism: Ligilactobacillus salivarius JCM1046 (Prokaryotes > Bacteria > Bacilli > Ligilactobacillus)
Genes are placed on KEGG's reference pathway by orthology. The organism may not use every step.

## Reactions
2-Oxoadipate => Glutaryl-CoA. 2-Oxoadipate + CoA + NAD+ <=> Glutaryl-CoA + CO2 + NADH + H+ (R01933, EC 1.2.1.-). Catalysed by dihydrolipoyl dehydrogenase: lpd (LSJ_0186).

Name of this pathway: Tryptophan metabolism - Ligilactobacillus salivarius JCM1046
KEGG pathway lsj00380
Class: Metabolism > Amino acid metabolism
